Galactose metabolism in Escherichia coli P0304816 11
Subsystem of AGORA2 Escherichia coli P0304816 11, a genome-scale metabolic model of Escherichia coli P0304816 11, version 2.01. It holds 11 reactions and 11 genes.

reaction | equation | compartment | EC | gene rule | PMID
galactonate dehydratase | D-Galactonate => 2-Dehydro-3-deoxy-D-galactonate + H2O | cytosol | 4.2.1.6 | ECP030481611_RS22240 | -
2-dehydro-3-deoxygalactonokinase | 2-Dehydro-3-deoxy-D-galactonate + ATP => 2-Dehydro-3-deoxy-D-galactonate 6-phosphate + ADP + H+ | cytosol | 2.7.1.58 | ECP030481611_RS22250 | -
2-dehydro-3-deoxy-6-phosphogalactonate aldolase | 2-Dehydro-3-deoxy-D-galactonate 6-phosphate <=> Glyceraldehyde 3-phosphate + Pyruvate | cytosol | 4.1.2.21 | ECP030481611_RS22245 | -
Tagatose-bisphosphate aldolase | D-Tagatose 1,6-biphosphate <=> Dihydroxyacetone phosphate + Glyceraldehyde 3-phosphate | cytosol | 4.1.2.40 | ECP030481611_RS19640 | -
Galactitol-1-phosphate dehydrogenase | Galactitol 1-phosphate + NAD+ <=> H+ + NADH + D-Tagatose 6-phosphate | cytosol | 1.1.1.251 | ECP030481611_RS13870 | -
b-galactosidase | H2O + Lactose => D-Galactose + D-glucose | cytosol | 3.2.1.23 | ECP030481611_RS04110 | -
Galactokinase | ATP + D-Galactose => ADP + D-galactopyranose 1-phosphate + H+ | cytosol | 2.7.1.6 | ECP030481611_RS06205 | -
Galactose-1-Phosphate Uridylyltransferase | D-galactopyranose 1-phosphate + H+ + UTP <=> Diphosphate + UDP-D-galactose(2-) | cytosol | 2.7.7.10, 2.7.7.64 | ECP030481611_RS06210 | -
UDPglucose 4-Epimerase | UDPglucose <=> UDP-D-galactose(2-) | cytosol | 5.1.3.2 | ECP030481611_RS06215 | -
UDPglucose-Hexose-1-Phosphate Uridylyltransferase | D-galactopyranose 1-phosphate + UDPglucose <=> D-Glucose 1-phosphate + UDP-D-galactose(2-) | cytosol | 2.7.7.12 | - | -
UTP-Glucose-1-Phosphate Uridylyltransferase | D-Glucose 1-phosphate + H+ + UTP <=> Diphosphate + UDPglucose | cytosol | 2.7.7.9 | ECP030481611_RS09465 or ECP030481611_RS13645 | -

Genes: ECP030481611_RS22250, ECP030481611_RS22245, ECP030481611_RS22240, ECP030481611_RS06205, ECP030481611_RS06210, ECP030481611_RS09465, ECP030481611_RS13645, ECP030481611_RS13870, ECP030481611_RS04110, ECP030481611_RS19640, ECP030481611_RS06215